KBase model GCF_000260965.1: Pyrimidine metabolism
Organism: Methylophaga frappieri
31 reactions and 27 genes.
The model file names no subsystems; reactions are grouped by the subsystem or pathway that their identifiers have in BiGG, VMH, KEGG or MetaCyc, so a group may be only a fragment of its pathway.

1. ATP:CMP phosphotransferase, EC 2.7.4.14, 2.7.4.25
   ATP + CMP + H+ <=> ADP + CDP  (cytosol)
   Genes: Q7C_RS02230

2. 2'-Deoxycytidine diphosphate:oxidized-thioredoxin 2'-oxidoreductase, EC 1.17.4.1
   CDP + trdrd => H2O + dCDP + trdox  (cytosol)
   Genes: Q7C_RS12565 or Q7C_RS12570

3. ATP:dCDP phosphotransferase, EC 2.7.4.6
   ATP + dCDP <=> ADP + dCTP  (cytosol)
   Genes: Q7C_RS04890

4. dCTP aminohydrolase, EC 3.5.4.13
   H2O + H+ + dCTP => NH3 + dUTP  (cytosol)
   Genes: Q7C_RS00725

5. ATP:dUDP phosphotransferase, EC 2.7.4.6
   ATP + dUDP <=> ADP + dUTP  (cytosol)
   Genes: Q7C_RS04890

6. dUTP nucleotidohydrolase, EC 3.6.1.19, 3.6.1.23
   H2O + dUTP => PPi + 2 H+ + dUMP  (cytosol)
   Genes: Q7C_RS10935

7. 2'-Deoxyuridine 5'-monophosphate phosphohydrolase, EC 3.1.3.5
   H2O + dUMP => Phosphate + Deoxyuridine  (cytosol)
   Genes: Q7C_RS12795 or Q7C_RS06570

8. 5,10-Methylenetetrahydrofolate:dUMP C-methyltransferase, EC 2.1.1.45
   5-10-Methylenetetrahydrofolate + dUMP => dTMP + Dihydrofolate  (cytosol)
   Genes: Q7C_RS08700

9. Thymidylate 5'-phosphohydrolase, EC 3.1.3.35, 3.1.3.5
   H2O + dTMP => Phosphate + Thymidine  (cytosol)
   Genes: Q7C_RS12795

10. ATP:dTMP phosphotransferase, EC 2.7.4.12, 2.7.4.13, 2.7.4.9
   ATP + H+ + dTMP <=> ADP + dTDP  (cytosol)
   Genes: Q7C_RS12890

11. ATP:dTDP phosphotransferase, EC 2.7.4.6
   ATP + dTDP <=> ADP + TTP  (cytosol)
   Genes: Q7C_RS04890

12. ATP:dCMP phosphotransferase, EC 2.7.4.14, 2.7.4.25
   ATP + H+ + dCMP <=> ADP + dCDP  (cytosol)
   Genes: Q7C_RS02230

13. NADPH:oxidized-thioredoxin oxidoreductase, EC 1.6.4.5, 1.8.1.9
   NADPH + H+ + trdox <=> NADP + trdrd  (cytosol)
   Genes: Q7C_RS07945

14. 2'-Deoxyuridine 5'-diphosphate:oxidized-thioredoxin 2'-oxidoreductase, EC 1.17.4.1
   UDP + trdrd => H2O + dUDP + trdox  (cytosol)
   Genes: Q7C_RS12565 or Q7C_RS12570

15. ATP:CDP phosphotransferase, EC 2.7.4.6
   ATP + CDP <=> ADP + CTP  (cytosol)
   Genes: Q7C_RS04890

16. UTP:ammonia ligase(ADP-forming), EC 6.3.4.2
   ATP + NH3 + UTP <=> ADP + Phosphate + CTP + 2 H+  (cytosol)
   Genes: Q7C_RS01400

17. CTP aminohydrolase, EC 3.5.4.13
   H2O + CTP + H+ => NH3 + UTP  (cytosol)
   Genes: Q7C_RS00725

18. UTP:L-glutamine amido-ligase (ADP-forming), EC 6.3.4.2
   H2O + ATP + L-Glutamine + UTP => ADP + Phosphate + L-Glutamate + CTP + 2 H+  (cytosol)
   Genes: Q7C_RS01400

19. ATP:UDP phosphotransferase, EC 2.7.4.6
   ATP + UDP <=> ADP + UTP  (cytosol)
   Genes: Q7C_RS04890

20. 2'-Deoxycytidine 5'-monophosphate phosphohydrolase, EC 3.1.3.-, 3.1.3.5
   H2O + dCMP => Phosphate + Deoxycytidine  (cytosol)
   Genes: Q7C_RS12795

21. Orotidine-5'-phosphate:diphosphate phospho-alpha-D-ribosyl-transferase, EC 2.4.2.10
   PRPP + Orotate => PPi + H+ + Orotidylic acid  (cytosol)
   Genes: Q7C_RS07850

22. orotidine-5'-phosphate carboxy-lyase (UMP-forming), EC 4.1.1.23
   H+ + Orotidylic acid => CO2 + UMP  (cytosol)
   Genes: Q7C_RS11295

23. Uridine 5'-monophosphate phosphohydrolase, EC 3.1.3.5
   H2O + UMP => Phosphate + Uridine  (cytosol)
   Genes: Q7C_RS12795

24. ATP:UMP phosphotransferase, EC 2.7.4.14, 2.7.4.22, 2.7.4.4
   ATP + H+ + UMP => ADP + UDP  (cytosol)

25. (S)-Dihydroorotate amidohydrolase, EC 3.5.2.3
   H2O + S-Dihydroorotate <=> H+ + N-Carbamoyl-L-aspartate  (cytosol)
   Genes: Q7C_RS03705 and Q7C_RS09380 and Q7C_RS12715

26. Cytidine-5'-monophosphate phosphohydrolase, EC 3.1.3.5, 3.1.3.91
   H2O + CMP => Phosphate + Cytidine  (cytosol)
   Genes: Q7C_RS12795

27. ITP:cytidine 5'-phosphotransferase, EC 2.7.1.48
   ITP + Cytidine <=> CMP + H+ + IDP  (cytosol)
   Genes: Q7C_RS02230

28. uracil hydro-lyase (adding D-ribose 5-phosphate;pseudouridine-5'-phosphate-forming), EC 3.2.-.-, 4.2.1.70
   Uracil + ribose-5-phosphate => H2O + Pseudouridine 5'-phosphate  (cytosol)
   Genes: (Q7C_RS02775 and Q7C_RS12090) or (Q7C_RS05695 and Q7C_RS06190 and Q7C_RS11815 and Q7C_RS10370)

29. UMP:diphosphate phospho-alpha-D-ribosyltransferase, EC 2.4.2.9
   Uracil + PRPP => PPi + H+ + UMP  (cytosol)
   Genes: Q7C_RS09370

30. hydrogen-carbonate:L-glutamine amido-ligase (ADP-forming, carbamate-phosphorylating), EC 6.3.5.5
   H2O + 2 ATP + L-Glutamine + H2CO3 => 2 ADP + Phosphate + L-Glutamate + 2 H+ + Carbamoylphosphate  (cytosol)
   Genes: Q7C_RS05835 and Q7C_RS05830

31. Carbamoyl-phosphate:L-aspartate carbamoyltransferase, EC 2.1.3.2
   L-Aspartate + Carbamoylphosphate => Phosphate + H+ + N-Carbamoyl-L-aspartate  (cytosol)
   Genes: Q7C_RS09375